A KEGG organism pathway
Organism: Marinobacterium aestuarii (Prokaryotes > Bacteria > other Gammaproteobacteria > Marinobacterium)
Projected from a reference pathway through KEGG orthologs, so not all of it need apply to this organism.

## Reaction sequence 1
1. Nitrate => Nitrite. Nitrite + Acceptor + H2O <=> Nitrate + Reduced acceptor (R00798, EC 1.7.99.-). Catalysed by assimilatory nitrate reductase catalytic subunit: A8C75_08695.
2. Nitrite => Ammonia. Ammonia + 3 NAD+ + 2 H2O <=> Nitrite + 3 NADH + 3 H+ (R00787, EC 1.7.1.15, 1.7.1.4). Catalysed by nitrite reductase (NADH) large subunit: A8C75_08705; nitrite reductase (NADH) small subunit: A8C75_08700; nitrite reductase [NAD(P)H] large subunit: A8C75_08710. Alternatively: Ammonia + 3 NADP+ + 2 H2O <=> Nitrite + 3 NADPH + 3 H+ (R00789, EC 1.7.1.4). Catalysed by nitrite reductase [NAD(P)H] large subunit: A8C75_08710.

## Further reactions
Nitrite => Nitric oxide. Nitric oxide + H2O + Ferricytochrome c <=> Nitrite + Ferrocytochrome c + H+ (R00783, EC 1.7.2.1). Catalysed by nitrite reductase (NO-forming): A8C75_12680.
Nitrite => Nitric oxide. Nitric oxide + H2O + Oxidized azurin <=> Nitrite + Reduced azurin + H+ (R00785, EC 1.7.2.1). Catalysed by nitrite reductase (NO-forming): A8C75_12680.

The pathway described above: Nitrogen cycle - Marinobacterium aestuarii
KEGG pathway mars01310
Class: Pathway map

This map is essentially the same as map00910 Nitrogen metabolism, but an emphasis here is how chemical compounds are transformed as a biogeochemical cycle and how different microorganisms are involved in specific transformation processes represented by KEGG module M numbers. They include: nitrogen fixation of converting atmospheric nitrogen to ammonia by diazotrophs, such as Rhizobium and Klebsiella, nitrification or oxidation of ammonia to nitrite and nitrate by denitrifying bacteria, such as Nitrosospira, denitrification or reduction of nitrate ultimately to molecular nitrogen by denitrifying bacteria, such as Pseudomonas, dissimilatory nitrate reduction from nitrate to ammonia by many bacteria including Enterobacteria, and annamox or anaerobic ammonium oxidation for conversion of nitrite and ammonium ion directly to molecular nitrogen by certain Planctomycetota. In the nitrogen cycle, eukaryotes are involved only in the energy-consuming assimilatory nitrate reduction. More details of organism groups responsible for each transformation step can be viewed from Taxonomy mapping.
